Fatty acid elongation in an organism or community that the file does not name
Subsystem of Bacillota (hariszaf/metabolic_toy_model), a genome-scale metabolic model of an organism or community that the file does not name. It holds 18 reactions and 16 genes.
The model file names no subsystems; reactions are grouped by the subsystem or pathway that their identifiers have in BiGG, VMH, KEGG or MetaCyc, so a group may be only a fragment of its pathway.

- NAD + (S)-3-Hydroxyhexadecanoyl-CoA <-> NADH + H+ + 3-Oxopalmitoyl-CoA in the cytosol. (S)-3-Hydroxyhexadecanoyl-CoA:NAD+ oxidoreductase (EC 1.1.1.211, 1.1.1.35), encoded by ENSB:2pfap4br3nMYuPp.
- Acetyl-CoA + Myristoyl-CoA <-> CoA + 3-Oxopalmitoyl-CoA in the cytosol. myristoyl-CoA:acetylCoA C-myristoyltransferase (EC 2.3.1.155, 2.3.1.16), encoded by ENSB:D5KHJUjvKD1MeAL or ENSB:tPAeGHzaZJzpLmF or ENSB:qNst-gLCYJ_FCzq or ENSB:uzgdah18AVuC1ge or ENSB:QyZ0GwBz_WmW9qc.
- Acetyl-CoA + Hexanoyl-CoA <-> CoA + 3-Oxooctanoyl-CoA in the cytosol. Hexanoyl-CoA:acetyl-CoA C-acyltransferase (EC 2.3.1.16), encoded by ENSB:D5KHJUjvKD1MeAL or ENSB:tPAeGHzaZJzpLmF or ENSB:qNst-gLCYJ_FCzq or ENSB:uzgdah18AVuC1ge or ENSB:QyZ0GwBz_WmW9qc.
- NAD + (S)-Hydroxyoctanoyl-CoA <-> NADH + H+ + 3-Oxooctanoyl-CoA in the cytosol. (S)-Hydroxyoctanoyl-CoA:NAD+ oxidoreductase (EC 1.1.1.211, 1.1.1.35), encoded by ENSB:2pfap4br3nMYuPp.
- (S)-Hydroxydecanoyl-CoA <-> H2O + (2E)-Decenoyl-CoA in the cytosol. (S)-Hydroxydecanoyl-CoA hydro-lyase (EC 4.2.1.17, 4.2.1.74), encoded by ENSB:ngvMWSN6-zF6lGm or ENSB:Lvvb2aNaVChHhJa or ENSB:xmCjyv419WTlRNT or ENSB:dpIS5G8H9Ac2qq7 or ENSB:3IW_yMvcRb5aZtN or ENSB:uFLOqfX4HvhcISV or ENSB:WpEpfGBq8MA0h-F.
- (S)-3-Hydroxydodecanoyl-CoA <-> H2O + (2E)-Dodecenoyl-CoA in the cytosol. (S)-3-Hydroxydodecanoyl-CoA hydro-lyase (EC 4.2.1.17, 4.2.1.74), encoded by ENSB:ngvMWSN6-zF6lGm or ENSB:Lvvb2aNaVChHhJa or ENSB:xmCjyv419WTlRNT or ENSB:dpIS5G8H9Ac2qq7 or ENSB:3IW_yMvcRb5aZtN or ENSB:uFLOqfX4HvhcISV or ENSB:WpEpfGBq8MA0h-F.
- NAD + (S)-3-Hydroxytetradecanoyl-CoA <-> NADH + H+ + 3-Oxotetradecanoyl-CoA in the cytosol. (S)-3-Hydroxytetradecanoyl-CoA:NAD+ oxidoreductase (EC 1.1.1.211, 1.1.1.35), encoded by ENSB:2pfap4br3nMYuPp.
- Acetyl-CoA + Lauroyl-CoA <-> CoA + 3-Oxotetradecanoyl-CoA in the cytosol. Lauroyl-CoA:acetyl-CoA C-acyltransferase (EC 2.3.1.16), encoded by ENSB:D5KHJUjvKD1MeAL or ENSB:tPAeGHzaZJzpLmF or ENSB:qNst-gLCYJ_FCzq or ENSB:uzgdah18AVuC1ge or ENSB:D5KHJUjvKD1MeAL or ENSB:tPAeGHzaZJzpLmF or ENSB:qNst-gLCYJ_FCzq or ENSB:uzgdah18AVuC1ge.
- (S)-3-Hydroxyhexadecanoyl-CoA <-> H2O + (2E)-Hexadecenoyl-CoA in the cytosol. (S)-3-Hydroxyhexadecanoyl-CoA hydro-lyase (EC 4.2.1.17, 4.2.1.74), encoded by ENSB:ngvMWSN6-zF6lGm or ENSB:Lvvb2aNaVChHhJa or ENSB:xmCjyv419WTlRNT or ENSB:dpIS5G8H9Ac2qq7 or ENSB:3IW_yMvcRb5aZtN or ENSB:uFLOqfX4HvhcISV or ENSB:WpEpfGBq8MA0h-F.
- NAD + (S)-Hydroxydecanoyl-CoA <-> NADH + H+ + 3-Oxodecanoyl-CoA in the cytosol. (S)-Hydroxydecanoyl-CoA:NAD+ oxidoreductase (EC 1.1.1.211, 1.1.1.35), encoded by ENSB:2pfap4br3nMYuPp.
- Acetyl-CoA + Octanoyl-CoA <-> CoA + 3-Oxodecanoyl-CoA in the cytosol. Octanoyl-CoA:acetyl-CoA C-acyltransferase (EC 2.3.1.16), encoded by ENSB:D5KHJUjvKD1MeAL or ENSB:tPAeGHzaZJzpLmF or ENSB:qNst-gLCYJ_FCzq or ENSB:uzgdah18AVuC1ge or ENSB:QyZ0GwBz_WmW9qc or ENSB:D5KHJUjvKD1MeAL or ENSB:tPAeGHzaZJzpLmF or ENSB:qNst-gLCYJ_FCzq or ENSB:uzgdah18AVuC1ge.
- (S)-Hydroxyoctanoyl-CoA <-> H2O + (2E)-Octenoyl-CoA in the cytosol. (S)-Hydroxyoctanoyl-CoA hydro-lyase (EC 4.2.1.17, 4.2.1.74), encoded by ENSB:ngvMWSN6-zF6lGm or ENSB:Lvvb2aNaVChHhJa or ENSB:xmCjyv419WTlRNT or ENSB:dpIS5G8H9Ac2qq7 or ENSB:3IW_yMvcRb5aZtN or ENSB:uFLOqfX4HvhcISV or ENSB:WpEpfGBq8MA0h-F.
- Acetyl-CoA + Decanoyl-CoA <-> CoA + 3-Oxododecanoyl-CoA in the cytosol. Decanoyl-CoA:acetyl-CoA C-acyltransferase (EC 2.3.1.16), encoded by ENSB:QyZ0GwBz_WmW9qc or ENSB:D5KHJUjvKD1MeAL or ENSB:tPAeGHzaZJzpLmF or ENSB:qNst-gLCYJ_FCzq or ENSB:uzgdah18AVuC1ge or ENSB:D5KHJUjvKD1MeAL or ENSB:tPAeGHzaZJzpLmF or ENSB:qNst-gLCYJ_FCzq or ENSB:uzgdah18AVuC1ge.
- NAD + (S)-3-Hydroxydodecanoyl-CoA <-> NADH + H+ + 3-Oxododecanoyl-CoA in the cytosol. (S)-3-Hydroxydodecanoyl-CoA:NAD+ oxidoreductase (EC 1.1.1.211, 1.1.1.35), encoded by ENSB:2pfap4br3nMYuPp.
- NAD + (S)-Hydroxyhexanoyl-CoA <-> NADH + H+ + 3-Oxohexanoyl-CoA in the cytosol. (S)-Hydroxyhexanoyl-CoA:NAD+ oxidoreductase (EC 1.1.1.211, 1.1.1.35), encoded by ENSB:2pfap4br3nMYuPp or ENSB:01hEWRyixFzYpbM or ENSB:V2DOLCFHPjKAc_S.
- Acetyl-CoA + Butyryl-CoA <-> CoA + 3-Oxohexanoyl-CoA in the cytosol. butanoyl-CoA:acetyl-CoA C-butanoyltransferase (EC 2.3.1.16, 2.3.1.9), encoded by ENSB:QyZ0GwBz_WmW9qc or ENSB:D5KHJUjvKD1MeAL or ENSB:tPAeGHzaZJzpLmF or ENSB:9_KfvtnXdjn64zX or ENSB:qNst-gLCYJ_FCzq or ENSB:uzgdah18AVuC1ge or ENSB:D5KHJUjvKD1MeAL or ENSB:tPAeGHzaZJzpLmF or ENSB:qNst-gLCYJ_FCzq or ENSB:uzgdah18AVuC1ge.
- (S)-3-Hydroxytetradecanoyl-CoA <-> H2O + (2E)-Tetradecenoyl-CoA in the cytosol. (S)-3-Hydroxytetradecanoyl-CoA hydro-lyase (EC 4.2.1.17, 4.2.1.74), encoded by ENSB:ngvMWSN6-zF6lGm or ENSB:Lvvb2aNaVChHhJa or ENSB:xmCjyv419WTlRNT or ENSB:dpIS5G8H9Ac2qq7 or ENSB:3IW_yMvcRb5aZtN or ENSB:uFLOqfX4HvhcISV or ENSB:WpEpfGBq8MA0h-F.
- (S)-Hydroxyhexanoyl-CoA <-> H2O + (2E)-Hexenoyl-CoA in the cytosol. (S)-Hydroxyhexanoyl-CoA hydro-lyase (EC 4.2.1.-, 4.2.1.17, 4.2.1.74), encoded by ENSB:ngvMWSN6-zF6lGm or ENSB:Lvvb2aNaVChHhJa or ENSB:xmCjyv419WTlRNT or ENSB:dpIS5G8H9Ac2qq7 or ENSB:3IW_yMvcRb5aZtN or ENSB:uFLOqfX4HvhcISV or ENSB:WpEpfGBq8MA0h-F.